AGORA2 Staphylococcus aureus A9719: Fatty acid synthesis
Organism: Staphylococcus aureus A9719
124 reactions and 11 genes.

1. 2-methylpropionyl-ACPmalonyl-[acyl-carrier-protein] C-acyltransferase (decarboxylating), EC 2.3.1.41
   2-methylpropionyl-ACP,isobutyryl-ACP + proton + Malonyl-[acyl-carrier protein] → 4-methyl-3-oxo-pentanoyl-ACP + acyl carrier protein + Carbon dioxide  (cytosol)
   Genes: SAMG_RS17250 and SAMG_RS17245

2. 4-methyl-3-oxo-pentanoyl-ACPNADP+ oxidoreductase, EC 1.1.1.100
   4-methyl-3-oxo-pentanoyl-ACP + proton + Nicotinamide adenine dinucleotide phosphate - reduced ⇌ 4-methyl-3-hydroxy-pentanoyl-ACP + Nicotinamide adenine dinucleotide phosphate  (cytosol)
   Genes: SAMG_RS06555

3. 3-methylbutanoyl-ACPmalonyl-[acyl-carrier-protein] C-acyltransferase (decarboxylating), EC 2.3.1.41
   3-methylbutanoyl-ACP,isovaleryl-ACP + proton + Malonyl-[acyl-carrier protein] → 5-methyl-3-oxo-hexanoyl-ACP + acyl carrier protein + Carbon dioxide  (cytosol)
   Genes: SAMG_RS17250 and SAMG_RS17245

4. 5-methyl-3-oxo-hexanoyl-ACPNADP+ oxidoreductase, EC 1.1.1.100
   5-methyl-3-oxo-hexanoyl-ACP + proton + Nicotinamide adenine dinucleotide phosphate - reduced ⇌ 5-methyl-3-hydroxy-hexanoyl-ACP + Nicotinamide adenine dinucleotide phosphate  (cytosol)
   Genes: SAMG_RS06555

5. 5-methyl-3-hydroxy-hexanoyl-ACP hydro-lyase, EC 4.2.1.59
   5-methyl-3-hydroxy-hexanoyl-ACP → 5-methyl-trans-hex-2-enoyl-ACP + Water  (cytosol)

6. 5-methyl-trans-hex-2-enoyl-ACPNAD+ oxidoreductase (A-specific), EC 1.3.1.9
   5-methyl-trans-hex-2-enoyl-ACP + proton + Nicotinamide adenine dinucleotide - reduced → 5-methyl-hexanoyl-ACP + Nicotinamide adenine dinucleotide  (cytosol)
   Genes: SAMG_RS17115

7. 5-methyl-hexanoyl-ACPmalonyl-[acyl-carrier-protein] C-acyltransferase (decarboxylating), EC 2.3.1.41
   5-methyl-hexanoyl-ACP + proton + Malonyl-[acyl-carrier protein] → 7-methyl-3-oxo-octanoyl-ACP + acyl carrier protein + Carbon dioxide  (cytosol)
   Genes: SAMG_RS17245 and SAMG_RS17250

8. 7-methyl-3-oxo-octanoyl-ACPNADP+ oxidoreductase, EC 1.1.1.100
   7-methyl-3-oxo-octanoyl-ACP + proton + Nicotinamide adenine dinucleotide phosphate - reduced ⇌ 7-methyl-3-hydroxy-octanoyl-ACP + Nicotinamide adenine dinucleotide phosphate  (cytosol)
   Genes: SAMG_RS06555

9. 7-methyl-3-hydroxy-octanoyl-ACP hydro-lyase, EC 4.2.1.59
   7-methyl-3-hydroxy-octanoyl-ACP → 7-methyl-trans-oct-2-enoyl-ACP + Water  (cytosol)

10. 7-methyl-trans-oct-2-enoyl-ACPNAD+ oxidoreductase (A-specific), EC 1.3.1.9
   7-methyl-trans-oct-2-enoyl-ACP + proton + Nicotinamide adenine dinucleotide - reduced → 7-methyl-octanoyl-ACP + Nicotinamide adenine dinucleotide  (cytosol)
   Genes: SAMG_RS17115

11. 7-methyl-octanoyl-ACPmalonyl-[acyl-carrier-protein] C-acyltransferase (decarboxylating), EC 2.3.1.41
   7-methyl-octanoyl-ACP + proton + Malonyl-[acyl-carrier protein] → 9-methyl-3-oxo-decanoyl-ACP + acyl carrier protein + Carbon dioxide  (cytosol)
   Genes: SAMG_RS17250 and SAMG_RS17245

12. 9-methyl-3-oxo-decanoyl-ACPNADP+ oxidoreductase, EC 1.1.1.100
   9-methyl-3-oxo-decanoyl-ACP + proton + Nicotinamide adenine dinucleotide phosphate - reduced ⇌ 9-methyl-3-hydroxy-decanoyl-ACP + Nicotinamide adenine dinucleotide phosphate  (cytosol)
   Genes: SAMG_RS06555

13. 9-methyl-3-hydroxy-decanoyl-ACP hydro-lyase, EC 4.2.1.59
   9-methyl-3-hydroxy-decanoyl-ACP → 9-methyl-trans-dec-2-enoyl-ACP + Water  (cytosol)

14. 9-methyl-trans-dec-2-enoyl-ACPNAD+ oxidoreductase (A-specific), EC 1.3.1.9
   9-methyl-trans-dec-2-enoyl-ACP + proton + Nicotinamide adenine dinucleotide - reduced → 9-methyl-decanoyl-ACP + Nicotinamide adenine dinucleotide  (cytosol)
   Genes: SAMG_RS17115

15. 9-methyl-decanoyl-ACPmalonyl-[acyl-carrier-protein] C-acyltransferase (decarboxylating), EC 2.3.1.41
   9-methyl-decanoyl-ACP + proton + Malonyl-[acyl-carrier protein] → 11-methyl-3-oxo-dodecanoyl-ACP + acyl carrier protein + Carbon dioxide  (cytosol)
   Genes: SAMG_RS17245 and SAMG_RS17250

16. 11-methyl-3-oxo-dodecanoyl-ACPNADP+ oxidoreductase, EC 1.1.1.100
   11-methyl-3-oxo-dodecanoyl-ACP + proton + Nicotinamide adenine dinucleotide phosphate - reduced ⇌ 11-methyl-3-hydroxy-dodecanoyl-ACP + Nicotinamide adenine dinucleotide phosphate  (cytosol)
   Genes: SAMG_RS06555

17. 11-methyl-3-hydroxy-dodecanoyl-ACP hydro-lyase, EC 4.2.1.59
   11-methyl-3-hydroxy-dodecanoyl-ACP → 11-methyl-trans-dodec-2-enoyl-ACP + Water  (cytosol)

18. 11-methyl-trans-dodec-2-enoyl-ACPNAD+ oxidoreductase (A-specific), EC 1.3.1.9
   11-methyl-trans-dodec-2-enoyl-ACP + proton + Nicotinamide adenine dinucleotide - reduced → 11-methyl-dodecanoyl-ACP + Nicotinamide adenine dinucleotide  (cytosol)
   Genes: SAMG_RS17115

19. 11-methyl-dodecanoyl-ACPmalonyl-[acyl-carrier-protein] C-acyltransferase (decarboxylating), EC 2.3.1.41
   11-methyl-dodecanoyl-ACP + proton + Malonyl-[acyl-carrier protein] → 13-methyl-3-oxo-tetra-decanoyl-ACP + acyl carrier protein + Carbon dioxide  (cytosol)
   Genes: SAMG_RS17245 and SAMG_RS17250

20. 13-methyl-3-oxo-tetra-decanoyl-ACPNADP+ oxidoreductase, EC 1.1.1.100
   13-methyl-3-oxo-tetra-decanoyl-ACP + proton + Nicotinamide adenine dinucleotide phosphate - reduced ⇌ 13-methyl-3-hydroxy-tetra-decanoyl-ACP + Nicotinamide adenine dinucleotide phosphate  (cytosol)
   Genes: SAMG_RS06555

21. 13-methyl-3-hydroxy-tetra-decanoyl-ACP hydro-lyase, EC 4.2.1.59
   13-methyl-3-hydroxy-tetra-decanoyl-ACP → 13-methyl-trans-tetra-dec-2-enoyl-ACP + Water  (cytosol)

22. 13-methyl-trans-tetra-dec-2-enoyl-ACPNAD+ oxidoreductase (A-specific), EC 1.3.1.9
   13-methyl-trans-tetra-dec-2-enoyl-ACP + proton + Nicotinamide adenine dinucleotide - reduced → 13-methyl-tetra-decanoyl-ACP + Nicotinamide adenine dinucleotide  (cytosol)
   Genes: SAMG_RS17115

23. 13-methyl-tetra-decanoyl-ACPmalonyl-[acyl-carrier-protein] C-acyltransferase (decarboxylating), EC 2.3.1.41
   13-methyl-tetra-decanoyl-ACP + proton + Malonyl-[acyl-carrier protein] → 15-methyl-3-oxo-hexa-decanoyl-ACP + acyl carrier protein + Carbon dioxide  (cytosol)
   Genes: SAMG_RS17245 and SAMG_RS17250

24. 15-methyl-3-oxo-hexa-decanoyl-ACPNADP+ oxidoreductase, EC 1.1.1.100
   15-methyl-3-oxo-hexa-decanoyl-ACP + proton + Nicotinamide adenine dinucleotide phosphate - reduced ⇌ 15-methyl-3-hydroxy-hexa-decanoyl-ACP + Nicotinamide adenine dinucleotide phosphate  (cytosol)
   Genes: SAMG_RS06555

25. 15-methyl-3-hydroxy-hexa-decanoyl-ACP hydro-lyase, EC 4.2.1.59
   15-methyl-3-hydroxy-hexa-decanoyl-ACP → 15-methyl-trans-hexa-dec-2-enoyl-ACP + Water  (cytosol)

26. 15-methyl-trans-hexa-dec-2-enoyl-ACPNAD+ oxidoreductase (A-specific), EC 1.3.1.9
   15-methyl-trans-hexa-dec-2-enoyl-ACP + proton + Nicotinamide adenine dinucleotide - reduced → 15-methyl-hexa-decanoyl-ACP + Nicotinamide adenine dinucleotide  (cytosol)
   Genes: SAMG_RS17115

27. 4-methyl-3-oxo-hexanoyl-ACPmalonyl-[acyl-carrier-protein] C-acyltransferase (decarboxylating), EC 2.3.1.41
   2-methylbutanoyl-ACP,2-methylbutyryl-ACP + proton + Malonyl-[acyl-carrier protein] → 4-methyl-3-oxo-hexanoyl-ACP + acyl carrier protein + Carbon dioxide  (cytosol)
   Genes: SAMG_RS17250 and SAMG_RS17245

28. 4-methyl-3-oxo-hexanoyl-ACPNADP+ oxidoreductase, EC 1.1.1.100
   4-methyl-3-oxo-hexanoyl-ACP + proton + Nicotinamide adenine dinucleotide phosphate - reduced ⇌ 4-methyl-3-hydroxy-hexanoyl-ACP + Nicotinamide adenine dinucleotide phosphate  (cytosol)
   Genes: SAMG_RS06555

29. 4-methyl-3-hydroxy-hexanoyl-ACP hydro-lyase, EC 4.2.1.59
   4-methyl-3-hydroxy-hexanoyl-ACP → 4-methyl-trans-hex-2-enoyl-ACP + Water  (cytosol)

30. 4-methyl-trans-hex-2-enoyl-ACPNAD+ oxidoreductase (A-specific), EC 1.3.1.9
   4-methyl-trans-hex-2-enoyl-ACP + proton + Nicotinamide adenine dinucleotide - reduced → 4-methyl-hexanoyl-ACP + Nicotinamide adenine dinucleotide  (cytosol)
   Genes: SAMG_RS17115

31. 4-methyl-hexanoyl-ACPmalonyl-[acyl-carrier-protein] C-acyltransferase (decarboxylating), EC 2.3.1.41
   4-methyl-hexanoyl-ACP + proton + Malonyl-[acyl-carrier protein] → 6-methyl-3-oxo-octanoyl-ACP + acyl carrier protein + Carbon dioxide  (cytosol)
   Genes: SAMG_RS17250 and SAMG_RS17245

32. 6-methyl-3-oxo-octanoyl-ACPNADP+ oxidoreductase, EC 1.1.1.100
   6-methyl-3-oxo-octanoyl-ACP + proton + Nicotinamide adenine dinucleotide phosphate - reduced ⇌ 6-methyl-3-hydroxy-octanoyl-ACP + Nicotinamide adenine dinucleotide phosphate  (cytosol)
   Genes: SAMG_RS06555

33. 6-methyl-3-hydroxy-octanoyl-ACP hydro-lyase, EC 4.2.1.59
   6-methyl-3-hydroxy-octanoyl-ACP → 6-methyl-trans-oct-2-enoyl-ACP + Water  (cytosol)

34. 6-methyl-trans-oct-2-enoyl-ACPNAD+ oxidoreductase (A-specific), EC 1.3.1.9
   6-methyl-trans-oct-2-enoyl-ACP + proton + Nicotinamide adenine dinucleotide - reduced → 6-methyl-octanoyl-ACP + Nicotinamide adenine dinucleotide  (cytosol)
   Genes: SAMG_RS17115

35. 6-methyl-octanoyl-ACPmalonyl-[acyl-carrier-protein] C-acyltransferase (decarboxylating), EC 2.3.1.41
   6-methyl-octanoyl-ACP + proton + Malonyl-[acyl-carrier protein] → 8-methyl-3-oxo-decanoyl-ACP + acyl carrier protein + Carbon dioxide  (cytosol)
   Genes: SAMG_RS17245 and SAMG_RS17250

36. 8-methyl-3-oxo-decanoyl-ACPNADP+ oxidoreductase, EC 1.1.1.100
   8-methyl-3-oxo-decanoyl-ACP + proton + Nicotinamide adenine dinucleotide phosphate - reduced ⇌ 8-methyl-3-hydroxy-decanoyl-ACP + Nicotinamide adenine dinucleotide phosphate  (cytosol)
   Genes: SAMG_RS06555

37. 8-methyl-3-hydroxy-decanoyl-ACP hydro-lyase, EC 4.2.1.59
   8-methyl-3-hydroxy-decanoyl-ACP → 8-methyl-trans-dec-2-enoyl-ACP + Water  (cytosol)

38. 8-methyl-trans-dec-2-enoyl-ACPNAD+ oxidoreductase (A-specific), EC 1.3.1.9
   8-methyl-trans-dec-2-enoyl-ACP + proton + Nicotinamide adenine dinucleotide - reduced → 8-methyl-decanoyl-ACP + Nicotinamide adenine dinucleotide  (cytosol)
   Genes: SAMG_RS17115

39. 8-methyl-decanoyl-ACPmalonyl-[acyl-carrier-protein] C-acyltransferase (decarboxylating), EC 2.3.1.41
   8-methyl-decanoyl-ACP + proton + Malonyl-[acyl-carrier protein] → 10-methyl-3-oxo-dodecanoyl-ACP + acyl carrier protein + Carbon dioxide  (cytosol)
   Genes: SAMG_RS17245 and SAMG_RS17250

40. 10-methyl-3-oxo-dodecanoyl-ACPNADP+ oxidoreductase, EC 1.1.1.100
   10-methyl-3-oxo-dodecanoyl-ACP + proton + Nicotinamide adenine dinucleotide phosphate - reduced ⇌ 10-methyl-3-hydroxy-dodecanoyl-ACP + Nicotinamide adenine dinucleotide phosphate  (cytosol)
   Genes: SAMG_RS06555

41. 10-methyl-3-hydroxy-dodecanoyl-ACP hydro-lyase, EC 4.2.1.59
   10-methyl-3-hydroxy-dodecanoyl-ACP → 10-methyl-trans-dodec-2-enoyl-ACP + Water  (cytosol)

42. 10-methyl-trans-dodec-2-enoyl-ACPNAD+ oxidoreductase (A-specific), EC 1.3.1.9
   10-methyl-trans-dodec-2-enoyl-ACP + proton + Nicotinamide adenine dinucleotide - reduced → 10-methyl-dodecanoyl-ACP + Nicotinamide adenine dinucleotide  (cytosol)
   Genes: SAMG_RS17115

43. 10-methyl-dodecanoyl-ACPmalonyl-[acyl-carrier-protein] C-acyltransferase (decarboxylating), EC 2.3.1.41
   10-methyl-dodecanoyl-ACP + proton + Malonyl-[acyl-carrier protein] → 12-methyl-3-oxo-tetra-decanoyl-ACP + acyl carrier protein + Carbon dioxide  (cytosol)
   Genes: SAMG_RS17250 and SAMG_RS17245

44. 12-methyl-3-oxo-tetra-decanoyl-ACPNADP+ oxidoreductase, EC 1.1.1.100
   12-methyl-3-oxo-tetra-decanoyl-ACP + proton + Nicotinamide adenine dinucleotide phosphate - reduced ⇌ 12-methyl-3-hydroxy-tetra-decanoyl-ACP + Nicotinamide adenine dinucleotide phosphate  (cytosol)
   Genes: SAMG_RS06555

45. 12-methyl-3-hydroxy-tetra-decanoyl-ACP hydro-lyase, EC 4.2.1.59
   12-methyl-3-hydroxy-tetra-decanoyl-ACP → 12-methyl-trans-tetra-dec-2-enoyl-ACP + Water  (cytosol)

46. 12-methyl-trans-tetra-dec-2-enoyl-ACPNAD+ oxidoreductase (A-specific), EC 1.3.1.9
   12-methyl-trans-tetra-dec-2-enoyl-ACP + proton + Nicotinamide adenine dinucleotide - reduced → 12-methyl-tetra-decanoyl-ACP + Nicotinamide adenine dinucleotide  (cytosol)
   Genes: SAMG_RS17115

47. 12-methyl-tetra-decanoyl-ACPmalonyl-[acyl-carrier-protein] C-acyltransferase (decarboxylating), EC 2.3.1.41
   12-methyl-tetra-decanoyl-ACP + proton + Malonyl-[acyl-carrier protein] → 14-methyl-3-oxo-hexa-decanoyl-ACP + acyl carrier protein + Carbon dioxide  (cytosol)
   Genes: SAMG_RS17250 and SAMG_RS17245

48. 14-methyl-3-oxo-hexa-decanoyl-ACPNADP+ oxidoreductase, EC 1.1.1.100
   14-methyl-3-oxo-hexa-decanoyl-ACP + proton + Nicotinamide adenine dinucleotide phosphate - reduced ⇌ 14-methyl-3-hydroxy-hexa-decanoyl-ACP + Nicotinamide adenine dinucleotide phosphate  (cytosol)
   Genes: SAMG_RS06555

49. 14-methyl-3-hydroxy-hexa-decanoyl-ACP hydro-lyase, EC 4.2.1.59
   14-methyl-3-hydroxy-hexa-decanoyl-ACP → 14-methyl-trans-hexa-dec-2-enoyl-ACP + Water  (cytosol)

50. 14-methyl-trans-hexa-dec-2-enoyl-ACPNAD+ oxidoreductase (A-specific), EC 1.3.1.9
   14-methyl-trans-hexa-dec-2-enoyl-ACP + proton + Nicotinamide adenine dinucleotide - reduced → 14-methyl-hexa-decanoyl-ACP + Nicotinamide adenine dinucleotide  (cytosol)
   Genes: SAMG_RS17115

51. acyl-CoA dehydrogenase (octanoyl-CoA), reversed, EC 1.3.8.7, 1.3.8.8
   proton + Nicotinamide adenine dinucleotide - reduced + trans-Oct-2-enoyl-CoA → Nicotinamide adenine dinucleotide + Octanoyl-CoA (n-C8:0CoA)  (cytosol)
   Genes: SAMG_RS19475 or SAMG_RS13690

52. acyl-CoA dehydrogenase (decanoyl-CoA), reversed, EC 1.3.8.7, 1.3.8.8
   trans-Dec-2-enoyl-CoA + proton + Nicotinamide adenine dinucleotide - reduced → Decanoyl-CoA (n-C10:0CoA) + Nicotinamide adenine dinucleotide  (cytosol)
   Genes: SAMG_RS13690 or SAMG_RS19475

53. acyl-CoA dehydrogenase (dodecanoyl-CoA), reversed, EC 1.3.8.7, 1.3.8.8
   trans-Dodec-2-enoyl-CoA + proton + Nicotinamide adenine dinucleotide - reduced → Dodecanoyl-CoA (n-C12:0CoA) + Nicotinamide adenine dinucleotide  (cytosol)
   Genes: SAMG_RS19475 or SAMG_RS13690

54. acyl-CoA dehydrogenase (tetradecanoyl-CoA), reversed, EC 1.3.8.7, 1.3.8.8
   proton + Nicotinamide adenine dinucleotide - reduced + trans-Tetradec-2-enoyl-CoA → Nicotinamide adenine dinucleotide + Tetradecanoyl-CoA (n-C14:0CoA)  (cytosol)
   Genes: SAMG_RS13690 or SAMG_RS19475

55. acyl-CoA dehydrogenase (hexadecanoyl-CoA), irreversible, EC 1.3.8.7, 1.3.8.8
   proton + trans-Hexadec-2-enoyl-CoA + Nicotinamide adenine dinucleotide - reduced → Nicotinamide adenine dinucleotide + Palmitoyl-CoA (n-C16:0CoA)  (cytosol)
   Genes: SAMG_RS13690 or SAMG_RS19475

56. 10-methyl-trans-undec-2-enoyl-ACPNAD+ oxidoreductase (A-specific), EC 1.3.1.9
   10-methyl-trans-undec-2-enoyl-ACP + proton + Nicotinamide adenine dinucleotide - reduced → 10-methyl-undecanoyl-ACP + Nicotinamide adenine dinucleotide  (cytosol)
   Genes: SAMG_RS17115

57. 10-methyl-undecanoyl-ACPmalonyl-[acyl-carrier-protein] C-acyltransferase (decarboxylating), EC 2.3.1.41
   10-methyl-undecanoyl-ACP + proton + Malonyl-[acyl-carrier protein] → 12-methyl-3-oxo-tridecanoyl-ACP + acyl carrier protein + Carbon dioxide  (cytosol)
   Genes: SAMG_RS17245 and SAMG_RS17250

58. 12-methyl-3-oxo-tridecanoyl-ACPNADP+ oxidoreductase, EC 1.1.1.100
   12-methyl-3-oxo-tridecanoyl-ACP + proton + Nicotinamide adenine dinucleotide phosphate - reduced ⇌ 12-methyl-3-hydroxy-tridecanoyl-ACP + Nicotinamide adenine dinucleotide phosphate  (cytosol)
   Genes: SAMG_RS06555

59. 12-methyl-trans-tridec-2-enoyl-ACPNAD+ oxidoreductase (A-specific), EC 1.3.1.9
   12-methyl-trans-tridec-2-enoyl-ACP + proton + Nicotinamide adenine dinucleotide - reduced → 12-methyl-tridecanoyl-ACP + Nicotinamide adenine dinucleotide  (cytosol)
   Genes: SAMG_RS17115

60. 12-methyl-tridecanoyl-ACPmalonyl-[acyl-carrier-protein] C-acyltransferase (decarboxylating), EC 2.3.1.41
   12-methyl-tridecanoyl-ACP + proton + Malonyl-[acyl-carrier protein] → 14-methyl-3-oxo-pentadecanoyl-ACP + acyl carrier protein + Carbon dioxide  (cytosol)
   Genes: SAMG_RS17250 and SAMG_RS17245

61. 14-methyl-3-oxo-pentadecanoyl-ACPNADP+ oxidoreductase, EC 1.1.1.100
   14-methyl-3-oxo-pentadecanoyl-ACP + proton + Nicotinamide adenine dinucleotide phosphate - reduced ⇌ 14-methyl-3-hydroxy-pentadecanoyl-ACP + Nicotinamide adenine dinucleotide phosphate  (cytosol)
   Genes: SAMG_RS06555

62. 14-methyl-trans-pentadec-2-enoyl-ACPNAD+ oxidoreductase (A-specific), EC 1.3.1.9
   14-methyl-trans-pentadec-2-enoyl-ACP + proton + Nicotinamide adenine dinucleotide - reduced → 14-methyl-pentadecanoyl-ACP + Nicotinamide adenine dinucleotide  (cytosol)
   Genes: SAMG_RS17115

63. 4-methyl-trans-pent-2-enoyl-ACPNAD+ oxidoreductase (A-specific), EC 1.3.1.9
   4-methyl-trans-pent-2-enoyl-ACP + proton + Nicotinamide adenine dinucleotide - reduced → 4-methyl-pentanoyl-ACP + Nicotinamide adenine dinucleotide  (cytosol)
   Genes: SAMG_RS17115

64. 4-methyl-pentanoyl-ACPmalonyl-[acyl-carrier-protein] C-acyltransferase (decarboxylating), EC 2.3.1.41
   4-methyl-pentanoyl-ACP + proton + Malonyl-[acyl-carrier protein] → 6-methyl-3-oxo-heptanoyl-ACP + acyl carrier protein + Carbon dioxide  (cytosol)
   Genes: SAMG_RS17250 and SAMG_RS17245

65. 6-methyl-3-oxo-heptanoyl-ACPNADP+ oxidoreductase, EC 1.1.1.100
   6-methyl-3-oxo-heptanoyl-ACP + proton + Nicotinamide adenine dinucleotide phosphate - reduced ⇌ 6-methyl-3-hydroxy-heptanoyl-ACP + Nicotinamide adenine dinucleotide phosphate  (cytosol)
   Genes: SAMG_RS06555

66. 6-methyl-trans-hept-2-enoyl-ACPNAD+ oxidoreductase (A-specific), EC 1.3.1.9
   6-methyl-trans-hept-2-enoyl-ACP + proton + Nicotinamide adenine dinucleotide - reduced → 6-methyl-heptanoyl-ACP + Nicotinamide adenine dinucleotide  (cytosol)
   Genes: SAMG_RS17115

67. 6-methyl-heptanoyl-ACPmalonyl-[acyl-carrier-protein] C-acyltransferase (decarboxylating), EC 2.3.1.41
   6-methyl-heptanoyl-ACP + proton + Malonyl-[acyl-carrier protein] → 8-methyl-3-oxo-nonanoyl-ACP + acyl carrier protein + Carbon dioxide  (cytosol)
   Genes: SAMG_RS17245 and SAMG_RS17250

68. 8-methyl-3-oxo-nonanoyl-ACPNADP+ oxidoreductase, EC 1.1.1.100
   8-methyl-3-oxo-nonanoyl-ACP + proton + Nicotinamide adenine dinucleotide phosphate - reduced ⇌ 8-methyl-3-hydroxy-nonanoyl-ACP + Nicotinamide adenine dinucleotide phosphate  (cytosol)
   Genes: SAMG_RS06555

69. 8-methyl-trans-non-2-enoyl-ACPNAD+ oxidoreductase (A-specific), EC 1.3.1.9
   8-methyl-trans-non-2-enoyl-ACP + proton + Nicotinamide adenine dinucleotide - reduced → 8-methyl-nonanoyl-ACP + Nicotinamide adenine dinucleotide  (cytosol)
   Genes: SAMG_RS17115

70. 8-methyl-nonanoyl-ACPmalonyl-[acyl-carrier-protein] C-acyltransferase (decarboxylating), EC 2.3.1.41
   8-methyl-nonanoyl-ACP + proton + Malonyl-[acyl-carrier protein] → 10-methyl-3-oxo-undecanoyl-ACP + acyl carrier protein + Carbon dioxide  (cytosol)
   Genes: SAMG_RS17250 and SAMG_RS17245

71. 10-methyl-3-oxo-undecanoyl-ACPNADP+ oxidoreductase, EC 1.1.1.100
   10-methyl-3-oxo-undecanoyl-ACP + proton + Nicotinamide adenine dinucleotide phosphate - reduced ⇌ 10-methyl-3-hydroxy-undecanoyl-ACP + Nicotinamide adenine dinucleotide phosphate  (cytosol)
   Genes: SAMG_RS06555

72. 2-Methylprop-2-enoyl-CoA (2-Methylbut-2-enoyl-CoA), EC 4.2.1.17
   2-methylcrotonoyl-CoA(4-) + Water ⇌ (2S,3S)-3-hydroxy-2-methylbutanoyl-CoA(4-)  (cytosol)
   Genes: SAMG_RS13970

73. 3-hydroxyacyl-CoA dehydrogenase (2-Methylacetoacetyl-CoA), EC 1.1.1.35
   (2S,3S)-3-hydroxy-2-methylbutanoyl-CoA(4-) + Nicotinamide adenine dinucleotide ⇌ 2-methylacetoacetyl-CoA(4-) + proton + Nicotinamide adenine dinucleotide - reduced  (cytosol)
   Genes: (SAMG_RS19165 or SAMG_RS13970) and SAMG_RS13970

74. Fatty-Acid- Coenzyme A Ligase (Tetradecanoate), EC 6.2.1.3
   ATP + Coenzyme A + tetradecanoate (n-C14:0) → AMP + Diphosphate + Tetradecanoyl-CoA (n-C14:0CoA)  (cytosol)
   Genes: SAMG_RS13710 or SAMG_RS09670 or SAMG_RS13980

75. C160 Fatty Acid Activation, EC 6.2.1.3
   ATP + Coenzyme A + Hexadecanoate (n-C16:0) → AMP + Palmitoyl-CoA (n-C16:0CoA) + Diphosphate  (cytosol)
   Genes: SAMG_RS13980 or SAMG_RS09670 or SAMG_RS13710

76. Fatty-Acid- Coenzyme A Ligase (Hexadecenoate)
   ATP + Coenzyme A + Hexadecenoate (n-C16:1) ⇌ AMP + Hexadecenoyl-CoA (n-C16:1CoA) + Diphosphate  (cytosol)
   Genes: SAMG_RS13710 or SAMG_RS09670 or SAMG_RS13980

77. C180 Fatty Acid Activation, EC 6.2.1.3
   ATP + Coenzyme A + octadecanoate (n-C18:0) → AMP + Diphosphate + Stearoyl-CoA (n-C18:0CoA)  (cytosol)
   Genes: SAMG_RS09670 or SAMG_RS13710 or SAMG_RS13980

78. C181 Fatty Acid Activation, EC 6.2.1.3
   ATP + Coenzyme A + octadecenoate (n-C18:1) → AMP + Octadecenoyl-CoA (n-C18:1CoA) + Diphosphate  (cytosol)
   Genes: SAMG_RS13980 or SAMG_RS13710 or SAMG_RS09670

79. fatty-acid--CoA ligase (ANTEISO15), EC 6.2.1.3
   ATP + Coenzyme A + Fatty acid (Anteiso-C15:0) ⇌ fa4coa,Anteiso-C15:0 CoA Anteisopentadecanoyl-CoA + AMP + Diphosphate  (cytosol)
   Genes: SAMG_RS13710 or SAMG_RS09670 or SAMG_RS13980

80. fatty-acid--CoA ligase (ANTEISO17), EC 6.2.1.3
   ATP + Coenzyme A + Fatty acid (Anteiso-C17:0) ⇌ fa12coa,Anteiso-C17:0 CoA Anteisoheptadecanoyl-CoA + AMP + Diphosphate  (cytosol)
   Genes: SAMG_RS09670 or SAMG_RS13710 or SAMG_RS13980

81. fatty-acid--CoA ligase (ISO14), EC 6.2.1.3
   ATP + Coenzyme A + Fatty acid (Iso-C14:0) ⇌ AMP + fa1coa,Iso-C14:0 CoA Isotetradecanoyl-CoA + Diphosphate  (cytosol)
   Genes: SAMG_RS13980 or SAMG_RS09670 or SAMG_RS13710

82. fatty-acid--CoA ligase (ISO15), EC 6.2.1.3
   ATP + Coenzyme A + Fatty acid (Iso-C15:0) ⇌ AMP + fa3coa,Iso-C15:0 CoA Isopentadecanoyl-CoA + Diphosphate  (cytosol)
   Genes: SAMG_RS13980 or SAMG_RS13710 or SAMG_RS09670

83. fatty-acid--CoA ligase (ISO16), EC 6.2.1.3
   ATP + Coenzyme A + Fatty acid (iso-C16:0) ⇌ AMP + fa6coa,Iso-C16:0 CoA Isohexadecanoyl-CoA + Diphosphate  (cytosol)
   Genes: SAMG_RS09670 or SAMG_RS13710 or SAMG_RS13980

84. fatty-acid--CoA ligase (ISO17), EC 6.2.1.3
   ATP + Coenzyme A + Fatty acid (Iso-C17:0) ⇌ AMP + fa11coa, Iso-C17:0 CoA Isoheptadecanoyl-CoA + Diphosphate  (cytosol)
   Genes: SAMG_RS13980 or SAMG_RS09670 or SAMG_RS13710

85. 3-hydroxyacyl-CoA dehydrogenase (acetoacetyl-CoA), EC 1.1.1.35
   Acetoacetyl-CoA + proton + Nicotinamide adenine dinucleotide - reduced ⇌ (S)-3-hydroxybutanoyl-CoA(4-) + Nicotinamide adenine dinucleotide  (cytosol)
   Genes: (SAMG_RS19165 or SAMG_RS13970) and SAMG_RS13970

86. 3-hydroxyacyl-CoA dehydrogenase (3-oxohexanoyl-CoA), EC 1.1.1.35
   3-Oxohexanoyl-CoA + proton + Nicotinamide adenine dinucleotide - reduced ⇌ (S)-3-Hydroxyhexanoyl-CoA + Nicotinamide adenine dinucleotide  (cytosol)
   Genes: (SAMG_RS19165 or SAMG_RS13970) and SAMG_RS13970

87. 3-hydroxyacyl-CoA dehydrogenase (3-oxooctanoyl-CoA), EC 1.1.1.35
   3-Oxooctanoyl-CoA + proton + Nicotinamide adenine dinucleotide - reduced ⇌ (S)-3-Hydroxyoctanoyl-CoA + Nicotinamide adenine dinucleotide  (cytosol)
   Genes: SAMG_RS13970 and (SAMG_RS19165 or SAMG_RS13970)

88. 3-hydroxyacyl-CoA dehydrogenase (3-oxodecanoyl-CoA), EC 1.1.1.35
   3-Oxodecanoyl-CoA + proton + Nicotinamide adenine dinucleotide - reduced ⇌ (S)-3-Hydroxydecanoyl-CoA + Nicotinamide adenine dinucleotide  (cytosol)
   Genes: SAMG_RS13970 and (SAMG_RS13970 or SAMG_RS19165)

89. 3-hydroxyacyl-CoA dehydrogenase (3-oxododecanoyl-CoA), EC 1.1.1.35
   3-Oxododecanoyl-CoA + proton + Nicotinamide adenine dinucleotide - reduced ⇌ (S)-3-Hydroxydodecanoyl-CoA + Nicotinamide adenine dinucleotide  (cytosol)
   Genes: SAMG_RS13970 and (SAMG_RS19165 or SAMG_RS13970)

90. 3-hydroxyacyl-CoA dehydrogenase (3-oxotetradecanoyl-CoA), EC 1.1.1.35
   3-Oxotetradecanoyl-CoA + proton + Nicotinamide adenine dinucleotide - reduced ⇌ (S)-3-Hydroxytetradecanoyl-CoA + Nicotinamide adenine dinucleotide  (cytosol)
   Genes: SAMG_RS13970 and (SAMG_RS19165 or SAMG_RS13970)

91. 3-hydroxyacyl-CoA dehydrogenase (3-oxohexadecanoyl-CoA), EC 1.1.1.35
   3-oxopalmitoyl-CoA(4-) + proton + Nicotinamide adenine dinucleotide - reduced ⇌ (S)-3-Hydroxyhexadecanoyl-CoA + Nicotinamide adenine dinucleotide  (cytosol)
   Genes: SAMG_RS13970 and (SAMG_RS19165 or SAMG_RS13970)

92. 3-hydroxyadipyl-CoA dehydrogenase (NADH), EC 1.1.1.35
   (3S)-3-Hydroxyadipyl-CoA + Nicotinamide adenine dinucleotide → proton + Nicotinamide adenine dinucleotide - reduced + 3-Oxoadipyl-CoA  (cytosol)
   Genes: (SAMG_RS13970 or SAMG_RS19165) and SAMG_RS13970

93. beta-ketoacyl-ACP synthase, EC 2.3.1.41
   Acetyl-ACP + proton + Malonyl-[acyl-carrier protein] → acyl carrier protein + Acetoacetyl-ACP + Carbon dioxide  (cytosol)
   Genes: SAMG_RS17250 and SAMG_RS17245

94. 3-oxoacyl-[acyl-carrier-protein] reductase (n-C4:0), EC 1.1.1.100
   Acetoacetyl-ACP + proton + Nicotinamide adenine dinucleotide phosphate - reduced ⇌ (3R)-3-Hydroxyacyl-[acyl-carrier protein] + Nicotinamide adenine dinucleotide phosphate  (cytosol)
   Genes: SAMG_RS06555

95. 3-hydroxyacyl-[acyl-carrier-protein] dehydratase (n-C4:0), EC 4.2.1.59
   (3R)-3-Hydroxyacyl-[acyl-carrier protein] → But-2-enoyl-[acyl-carrier protein] + Water  (cytosol)

96. enoyl-[acyl-carrier-protein] reductase (NADH) (n-C4:0), EC 1.3.1.9
   But-2-enoyl-[acyl-carrier protein] + proton + Nicotinamide adenine dinucleotide - reduced → Butyryl-ACP (n-C4:0ACP) + Nicotinamide adenine dinucleotide  (cytosol)
   Genes: SAMG_RS17115

97. 3-oxoacyl-[acyl-carrier-protein] synthase (n-C6:0), EC 2.3.1.41
   Butyryl-ACP (n-C4:0ACP) + proton + Malonyl-[acyl-carrier protein] → 3-Oxohexanoyl-[acyl-carrier protein] + acyl carrier protein + Carbon dioxide  (cytosol)
   Genes: SAMG_RS17250 and SAMG_RS17245

98. 3-oxoacyl-[acyl-carrier-protein] reductase (n-C6:0), EC 1.1.1.100
   3-Oxohexanoyl-[acyl-carrier protein] + proton + Nicotinamide adenine dinucleotide phosphate - reduced ⇌ (R)-3-Hydroxyhexanoyl-[acyl-carrier protein] + Nicotinamide adenine dinucleotide phosphate  (cytosol)
   Genes: SAMG_RS06555

99. 3-hydroxyacyl-[acyl-carrier-protein] dehydratase (n-C6:0), EC 4.2.1.59
   (R)-3-Hydroxyhexanoyl-[acyl-carrier protein] → Water + trans-Hex-2-enoyl-[acyl-carrier protein]  (cytosol)

100. enoyl-[acyl-carrier-protein] reductase (NADH) (n-C6:0), EC 1.3.1.9
   proton + Nicotinamide adenine dinucleotide - reduced + trans-Hex-2-enoyl-[acyl-carrier protein] → Hexanoyl-ACP (n-C6:0ACP) + Nicotinamide adenine dinucleotide  (cytosol)
   Genes: SAMG_RS17115

101. 3-oxoacyl-[acyl-carrier-protein] synthase (n-C8:0), EC 2.3.1.41
   proton + Hexanoyl-ACP (n-C6:0ACP) + Malonyl-[acyl-carrier protein] → 3-Oxooctanoyl-[acyl-carrier protein] + acyl carrier protein + Carbon dioxide  (cytosol)
   Genes: SAMG_RS17245 and SAMG_RS17250

102. 3-oxoacyl-[acyl-carrier-protein] reductase (n-C8:0), EC 1.1.1.100
   3-Oxooctanoyl-[acyl-carrier protein] + proton + Nicotinamide adenine dinucleotide phosphate - reduced ⇌ (R)-3-Hydroxyoctanoyl-[acyl-carrier protein] + Nicotinamide adenine dinucleotide phosphate  (cytosol)
   Genes: SAMG_RS06555

103. 3-hydroxyacyl-[acyl-carrier-protein] dehydratase (n-C8:0), EC 4.2.1.59
   (R)-3-Hydroxyoctanoyl-[acyl-carrier protein] → Water + trans-Oct-2-enoyl-[acyl-carrier protein]  (cytosol)

104. enoyl-[acyl-carrier-protein] reductase (NADH) (n-C8:0), EC 1.3.1.9
   proton + Nicotinamide adenine dinucleotide - reduced + trans-Oct-2-enoyl-[acyl-carrier protein] → Nicotinamide adenine dinucleotide + Octanoyl-ACP (n-C8:0ACP)  (cytosol)
   Genes: SAMG_RS17115

105. 3-oxoacyl-[acyl-carrier-protein] synthase (n-C10:0), EC 2.3.1.41
   proton + Malonyl-[acyl-carrier protein] + Octanoyl-ACP (n-C8:0ACP) → 3-Oxodecanoyl-[acyl-carrier protein] + acyl carrier protein + Carbon dioxide  (cytosol)
   Genes: SAMG_RS17245 and SAMG_RS17250

106. 3-oxoacyl-[acyl-carrier-protein] reductase (n-C10:0), EC 1.1.1.100
   3-Oxodecanoyl-[acyl-carrier protein] + proton + Nicotinamide adenine dinucleotide phosphate - reduced ⇌ (R)-3-Hydroxydecanoyl-[acyl-carrier protein] + Nicotinamide adenine dinucleotide phosphate  (cytosol)
   Genes: SAMG_RS06555

107. 3-hydroxyacyl-[acyl-carrier-protein] dehydratase (n-C10:0), EC 4.2.1.59
   (R)-3-Hydroxydecanoyl-[acyl-carrier protein] → Water + trans-Dec-2-enoyl-[acyl-carrier protein]  (cytosol)

108. enoyl-[acyl-carrier-protein] reductase (NADH) (n-C10:0), EC 1.3.1.9
   proton + Nicotinamide adenine dinucleotide - reduced + trans-Dec-2-enoyl-[acyl-carrier protein] → Decanoyl-ACP (n-C10:0ACP) + Nicotinamide adenine dinucleotide  (cytosol)
   Genes: SAMG_RS17115

109. 3-oxoacyl-[acyl-carrier-protein] synthase (n-C12:0), EC 2.3.1.41
   Decanoyl-ACP (n-C10:0ACP) + proton + Malonyl-[acyl-carrier protein] → 3-Oxododecanoyl-[acyl-carrier protein] + acyl carrier protein + Carbon dioxide  (cytosol)
   Genes: SAMG_RS17245 and SAMG_RS17250

110. 3-oxoacyl-[acyl-carrier-protein] reductase (n-C12:0), EC 1.1.1.100
   3-Oxododecanoyl-[acyl-carrier protein] + proton + Nicotinamide adenine dinucleotide phosphate - reduced ⇌ (R)-3-Hydroxydodecanoyl-[acyl-carrier protein] + Nicotinamide adenine dinucleotide phosphate  (cytosol)
   Genes: SAMG_RS06555

111. 3-hydroxyacyl-[acyl-carrier-protein] dehydratase (n-C12:0), EC 4.2.1.59
   (R)-3-Hydroxydodecanoyl-[acyl-carrier protein] → Water + trans-Dodec-2-enoyl-[acyl-carrier protein]  (cytosol)

112. enoyl-[acyl-carrier-protein] reductase (NADH) (n-C12:0), EC 1.3.1.9
   proton + Nicotinamide adenine dinucleotide - reduced + trans-Dodec-2-enoyl-[acyl-carrier protein] → Dodecanoyl-ACP (n-C12:0ACP) + Nicotinamide adenine dinucleotide  (cytosol)
   Genes: SAMG_RS17115

113. 3-oxoacyl-[acyl-carrier-protein] synthase (n-C14:0), EC 2.3.1.41
   Dodecanoyl-ACP (n-C12:0ACP) + proton + Malonyl-[acyl-carrier protein] → 3-Oxotetradecanoyl-[acyl-carrier protein] + acyl carrier protein + Carbon dioxide  (cytosol)
   Genes: SAMG_RS17245 and SAMG_RS17250

114. 3-oxoacyl-[acyl-carrier-protein] reductase (n-C14:0), EC 1.1.1.100
   3-Oxotetradecanoyl-[acyl-carrier protein] + proton + Nicotinamide adenine dinucleotide phosphate - reduced ⇌ (R)-3-Hydroxytetradecanoyl-[acyl-carrier protein] + Nicotinamide adenine dinucleotide phosphate  (cytosol)
   Genes: SAMG_RS06555

115. 3-hydroxyacyl-[acyl-carrier-protein] dehydratase (n-C14:0), EC 4.2.1.59
   (R)-3-Hydroxytetradecanoyl-[acyl-carrier protein] → Water + trans-Tetradec-2-enoyl-[acyl-carrier protein]  (cytosol)

116. enoyl-[acyl-carrier-protein] reductase (NADH) (n-C14:0), EC 1.3.1.9
   proton + Nicotinamide adenine dinucleotide - reduced + trans-Tetradec-2-enoyl-[acyl-carrier protein] → Myristoyl-ACP (n-C14:0ACP) + Nicotinamide adenine dinucleotide  (cytosol)
   Genes: SAMG_RS17115

117. 3-oxoacyl-[acyl-carrier-protein] synthase (n-C16:0), EC 2.3.1.41
   proton + Malonyl-[acyl-carrier protein] + Myristoyl-ACP (n-C14:0ACP) → 3-Oxohexadecanoyl-[acyl-carrier protein] + acyl carrier protein + Carbon dioxide  (cytosol)
   Genes: SAMG_RS17245 and SAMG_RS17250

118. 3-oxoacyl-[acyl-carrier-protein] reductase (n-C16:0), EC 1.1.1.100
   3-Oxohexadecanoyl-[acyl-carrier protein] + proton + Nicotinamide adenine dinucleotide phosphate - reduced ⇌ R-3-hydroxypalmitoyl-[acyl-carrier protein] + Nicotinamide adenine dinucleotide phosphate  (cytosol)
   Genes: SAMG_RS06555

119. 3-hydroxyacyl-[acyl-carrier-protein] dehydratase (n-C16:0), EC 4.2.1.59
   R-3-hydroxypalmitoyl-[acyl-carrier protein] → Water + trans-Hexadec-2-enoyl-[acyl-carrier protein]  (cytosol)

120. enoyl-[acyl-carrier-protein] reductase (NADH) (n-C16:0), EC 1.3.1.9
   proton + Nicotinamide adenine dinucleotide - reduced + trans-Hexadec-2-enoyl-[acyl-carrier protein] → Nicotinamide adenine dinucleotide + Palmitoyl-ACP (n-C16:0ACP)  (cytosol)
   Genes: SAMG_RS17115

121. 3-oxoacyl-[acyl-carrier-protein] synthase (n-C18:0), EC 2.3.1.41
   proton + Malonyl-[acyl-carrier protein] + Palmitoyl-ACP (n-C16:0ACP) → 3-Oxooctadecanoyl-[acyl-carrier protein] + acyl carrier protein + Carbon dioxide  (cytosol)
   Genes: SAMG_RS17250 and SAMG_RS17245

122. 3-oxoacyl-[acyl-carrier-protein] reductase (n-C18:0), EC 1.1.1.100
   3-Oxooctadecanoyl-[acyl-carrier protein] + proton + Nicotinamide adenine dinucleotide phosphate - reduced ⇌ (R)-3-Hydroxyoctadecanoyl-[acyl-carrier protein] + Nicotinamide adenine dinucleotide phosphate  (cytosol)
   Genes: SAMG_RS06555

123. 3-hydroxyacyl-[acyl-carrier-protein] dehydratase (n-C18:0), EC 4.2.1.59
   (R)-3-Hydroxyoctadecanoyl-[acyl-carrier protein] → Water + trans-octadec-2-enoyl-[acyl-carrier protein]  (cytosol)

124. enoyl-[acyl-carrier-protein] reductase (NADH) (n-C18:0), EC 1.3.1.9
   proton + Nicotinamide adenine dinucleotide - reduced + trans-octadec-2-enoyl-[acyl-carrier protein] → Nicotinamide adenine dinucleotide + Octadecanoyl-ACP (n-C18:0ACP)  (cytosol)
   Genes: SAMG_RS17115

Genes: SAMG_RS06555, SAMG_RS17245, SAMG_RS17250, SAMG_RS19475, SAMG_RS13690, SAMG_RS17115, SAMG_RS13970, SAMG_RS13710, SAMG_RS09670, SAMG_RS13980, SAMG_RS19165